AGORA2 Enterococcus faecalis RMC1: Valine, leucine, and isoleucine metabolism
Organism: Enterococcus faecalis RMC1
16 reactions and 8 genes.

1. (S)-2-methylbutanoyl-CoA:enzyme N6-(dihydrolipoyl)lysine S-(2-methylbutanoyl)transferase, EC 2.3.1.168
   2-methylbutanoyl-CoA(4-) + dihydrolipoamide <=> S-(2-Methylbutanoyl)-dihydrolipoamide + CoA  (cytosol)
   Genes: WO5_RS12765

2. 3-methylbutanoyl-CoA:enzyme N6-(dihydrolipoyl)lysine, EC 2.3.1.168
   dihydrolipoamide + Isovaleryl-CoA <=> S-(2-Methylbutanoyl)-dihydrolipoamide + CoA  (cytosol)
   Genes: WO5_RS12765

3. LPAMMBT2, EC 1.2.4.4
   2-Methyl-1-hydroxybutyl-TPP + lipoamide <=> S-(2-Methylbutanoyl)-dihydrolipoamide + Thiamine diphosphate  (cytosol)
   Genes: WO5_RS12775 and WO5_RS12770

4. Branched-chain alpha-keto acid dehydrogenase, E1 component, beta subunit (EC 1.2.4.4)
   3-methyl-2-oxobutanoate + H+ + Thiamine diphosphate => 2-Methyl-1-hydroxypropyl-TPP + CO2  (cytosol)
   Genes: WO5_RS12775 and WO5_RS12770

5. LPAMMPT, EC 1.2.4.4
   2-Methyl-1-hydroxypropyl-TPP + lipoamide <=> S-(2-Methylpropanoyl)-dihydrolipoamide + Thiamine diphosphate  (cytosol)
   Genes: WO5_RS12775 and WO5_RS12770

6. 2-methylpropanoyl-coa[c]:enzyme N6-(dihydrolipoyl)lysine, EC 2.3.1.168
   dihydrolipoamide + isobutyryl-CoA(4-) <=> S-(2-Methylpropanoyl)-dihydrolipoamide + CoA  (cytosol)
   Genes: WO5_RS12765

7. 3 methyl 2 oxopentanoate decarboxylase, EC 1.2.4.4
   3-methyl-2-oxopentanoate + H+ + Thiamine diphosphate => 2-Methyl-1-hydroxybutyl-TPP + CO2  (cytosol)
   Genes: WO5_RS12775 and WO5_RS12770

8. 4-methyl-2-oxopentanoate decarboxylase, EC 1.2.4.4
   4-methyl-2-oxopentanoate + H+ + Thiamine diphosphate => 3-Methyl-1-hydroxybutyl-TPP + CO2  (cytosol)
   Genes: WO5_RS12770 and WO5_RS12775

9. LPAMMBT, EC 1.2.4.4
   3-Methyl-1-hydroxybutyl-TPP + lipoamide <=> S-(3-Methylbutanoyl)-dihydrolipoamide + Thiamine diphosphate  (cytosol)
   Genes: WO5_RS12770 and WO5_RS12775

10. pyruvatethiamin diphosphate acetaldehydetransferase, EC 2.2.1.6
   H+ + Pyruvate + Thiamine diphosphate => CO2 + Hydroxy ethyl Thiamin diphosphate  (cytosol)
   Genes: WO5_RS10570 or (WO5_RS11260 and WO5_RS11265)

11. Lipoamide synthase, EC 1.2.4.1
   S-Acetyldihydrolipoamide + Thiamine diphosphate => Hydroxy ethyl Thiamin diphosphate + lipoamide  (cytosol)
   Genes: WO5_RS11265 and WO5_RS11260

12. Isoleucine Transaminase, EC 2.6.1.42
   2-Oxoglutarate + L-isoleucine <=> 3-methyl-2-oxopentanoate + L-glutamate  (cytosol)
   Genes: 1169299.3.1816_18.peg

13. Leucine Transaminase, EC 2.6.1.42, 2.6.1.6, 2.6.1.67
   2-Oxoglutarate + L-leucine <=> 4-methyl-2-oxopentanoate + L-glutamate  (cytosol)
   Genes: 1169299.3.1816_18.peg

14. Valine Transaminase, EC 2.6.1.42, 2.6.1.6
   2-Oxoglutarate + L-valine <=> 3-methyl-2-oxobutanoate + L-glutamate  (cytosol)
   Genes: 1169299.3.1816_18.peg

15. methylmalonate-semialdehyde dehydrogenase, EC 1.2.1.27
   2-methyl-3-oxopropanoate + CoA + NAD+ => CO2 + NADH + Propanoyl-CoA  (cytosol)
   Genes: WO5_RS15480

16. methylmalonate-semialdehyde dehydrogenase (malonic semialdehyde), EC 1.2.1.27
   CoA + 3-oxopropanoate + NAD+ => Acetyl-CoA + CO2 + NADH  (cytosol)
   Genes: WO5_RS15480